De Novo Triacylglycerol Biosynthesis TG(18:2(9Z,12Z)/20:0/20:4(8Z,11Z,14Z,17Z)) (SMP0024174, PW025049)

Organism: Homo sapiens
Category: Metabolite Pathway / Metabolic

Summary
A triglyceride (TG, triacylglycerol, TAG, or triacylglyceride) is an ester derived from glycerol and three fatty acids. Triglycerides are the main constituents of body fat in humans and other animals, as well as vegetable fat. They are also present in the blood to enable the bidirectional transference of adipose fat and blood glucose from the liver, and are a major component of human skin oils. (Wikipedia) De novo biosynthesis of triglycerides is also known as the phosphatidic acid pathway, and it is mainly associated with the liver and adipose tissue. All membrane-localized enzymes are coloured dark green in the image. First, dihydroxyacetone phosphate (or glycerone phosphate) from glycolysis is used by the cytosolic enzyme glycerol-3-phosphate dehydrogenase [NAD(+)] to synthesize sn-glycerol 3-phosphate. Second, the mitochondrial outer membrane enzyme glycerol-3-phosphate acyltransferase esterifies an acyl-group to the sn-1 position of sn-glycerol 3-phosphate to form 1-acyl-sn-glycerol 3-phosphate (lysophosphatidic acid or LPA). The next three steps are localized to the endoplasmic reticulum membrane. The enzyme 1-acyl-sn-glycerol-3-phosphate acyltransferase converts LPA into phosphatidic acid (1,2-diacyl-sn-glycerol 3-phosphate) by esterifying an acyl-group to the sn-2 position of the glycerol backbone. Next, magnesium-dependent phosphatidate phosphatase catalyzes the conversion of phosphatidic acid into diacylglycerol. Last, the enzyme diacylglycerol O-acyltransferase synthesizes triacylglycerol from diacylglycerol and a fatty acyl-CoA.

Proteins
Glycerol-3-phosphate acyltransferase 1, mitochondrial (GPAM, Q9HCL2); Glycerol-3-phosphate dehydrogenase [NAD(+)], cytoplasmic (GPD1, P21695); 1-acyl-sn-glycerol-3-phosphate acyltransferase alpha (AGPAT1, Q99943); Diacylglycerol O-acyltransferase 1 (DGAT1, O75907); Phosphatidate phosphatase LPIN1 (LPIN1, Q14693)

Metabolites
Coenzyme A; DG(18:2(9Z,12Z)/20:0/0:0); Dihydroxyacetone phosphate; Eicosanoyl-CoA; Eicosatetraenoyl-CoA; Glycerol 3-phosphate; Hydrogen Ion; LPA(18:2(9Z,12Z)/0:0); Linoleoyl-CoA; NAD; NADH; PA(18:2(9Z,12Z)/20:0); Phosphate; TG(18:2(9Z,12Z)/20:0/20:4(8Z,11Z,14Z,17Z)); Water

Reactions
1. NADH + Dihydroxyacetone phosphate + Hydrogen Ion => NAD + Glycerol 3-phosphate; catalysed by Glycerol-3-phosphate dehydrogenase [NAD(+)], cytoplasmic (GPD1)
2. Linoleoyl-CoA + Glycerol 3-phosphate => Coenzyme A + LPA(18:2(9Z,12Z)/0:0); catalysed by Glycerol-3-phosphate acyltransferase 1, mitochondrial (GPAM)
3. Eicosanoyl-CoA + LPA(18:2(9Z,12Z)/0:0) => Coenzyme A + PA(18:2(9Z,12Z)/20:0); catalysed by 1-acyl-sn-glycerol-3-phosphate acyltransferase alpha (AGPAT1)
4. PA(18:2(9Z,12Z)/20:0) + Water => DG(18:2(9Z,12Z)/20:0/0:0) + Phosphate; catalysed by Phosphatidate phosphatase LPIN1 (LPIN1)
5. DG(18:2(9Z,12Z)/20:0/0:0) + Eicosatetraenoyl-CoA => Coenzyme A + TG(18:2(9Z,12Z)/20:0/20:4(8Z,11Z,14Z,17Z)); catalysed by Diacylglycerol O-acyltransferase 1 (DGAT1)

Linked pathways
Glycolysis via Dihydroxyacetone phosphate

References
PMID 18238778, PMID 21873652, PMID 16214399, PMID 8944226, PMID 24549054, PMID 7772607, PMID 14702039, PMID 17974005